The Consensus Genome-Scale Metabolic Model of Yeast (hongzhonglu/digital_cell_course): Tryptophan metabolism
Organism: Saccharomyces cerevisiae S288C
13 reactions and 12 genes.

reaction | equation | compartment | EC | gene rule | PMID
r_0176: aldehyde dehydrogenase (indole-3-acetaldehyde, NAD) | H2O + indol-3-ylacetaldehyde + NAD -> 2 H+ + indole-3-acetate + NADH | mitochondrion | 1.2.1.5 | ALD4 [YOR374W] | -
r_0178: aldehyde dehydrogenase (indole-3-acetaldehyde, NADP) | H2O + indol-3-ylacetaldehyde + NADP(+) -> 2 H+ + indole-3-acetate + NADPH | mitochondrion | 1.2.1.5 | ALD5 [YER073W] or ALD4 [YOR374W] | 9675847
r_0567: indole-3-pyruvate decarboxylase | H+ + indole-3-pyruvate -> CO2 + indol-3-ylacetaldehyde | cytoplasm | 4.1.1.-, 4.1.1.1, 4.1.1.43, 4.1.1.74 | PDC6 [YGR087C] or PDC1 [YLR044C] or PDC5 [YLR134W] | 12902239
r_0177: aldehyde dehydrogenase (indole-3-acetaldehyde, NADP) | H2O + indol-3-ylacetaldehyde + NADP(+) -> 2 H+ + indole-3-acetate + NADPH | cytoplasm | 1.2.1.4 | ALD6 [YPL061W] | -
r_4294: Indole-3-acetaldehyde:NAD+ oxidoreductase | H2O + indol-3-ylacetaldehyde + NAD -> 2 H+ + indole-3-acetate + NADH | cytoplasm | 1.2.1.3 | HFD1 [YMR110C] | -
r_0694: L-tryptophan:oxygen 2,3-oxidoreductase (decyclizing) | L-tryptophan + oxygen -> N-formyl-L-kynurenine | cytoplasm | 1.13.11.52 | BNA2 [YJR078W] | 12062417
r_0762: N-formyl-L-kynurenine amidohydrolase | H2O + N-formyl-L-kynurenine -> formate + H+ + L-kynurenine | cytoplasm | 3.5.1.9 | BNA7 [YDR428C] | 18205391
r_0671: kynurenine 3-monooxygenase | H+ + L-kynurenine + NADPH + oxygen -> 3-hydroxy-L-kynurenine + H2O + NADP(+) | cytoplasm | 1.14.13.9 | BNA4 [YBL098W] | 12062417
r_0045: 3-hydroxy-L-kynurenine hydrolase | 3-hydroxy-L-kynurenine + H2O -> 3-hydroxyanthranilate + H+ + L-alanine | cytoplasm | 3.7.1.3 | BNA5 [YLR231C] | -
r_0058: 3-hydroxyanthranilate 3,4-dioxygenase | 3-hydroxyanthranilate + oxygen -> 2-amino-3-carboxymuconate-6-semialdehyde | cytoplasm | 1.13.11.6 | BNA1 [YJR025C] | 9539135
r_2114: spontaneous 2-amino-3-carboxymuconate-6-semialdehyde to quinolinate | 2-amino-3-carboxymuconate-6-semialdehyde -> H+ + H2O + quinolinate | cytoplasm | - | - | 18205391
r_2113: spontaneous kynurenic acid to quinaldic acid | 2 H+ + NADPH + kynurenic acid -> H2O + NADP(+) + quinaldic acid | cytoplasm | - | - | 18205391
r_4301: 5-Hydroxyindoleacetaldehyde:NAD+ oxidoreductase | H2O + NAD + 5-Hydroxyindoleacetaldehyde <-> 2 H+ + NADH + 5-Hydroxyindoleacetate | cytoplasm | 1.2.1.3 | HFD1 [YMR110C] | -

Genes: BNA5, BNA1, ALD4, ALD6, ALD5, PDC6, PDC1, PDC5, BNA4, BNA2, BNA7, HFD1